blankName (SysBioChalmers/Yarrowia_Multifactor): Arginine and proline metabolism
Organism: Yarrowia lipolytica CLIB122
47 reactions and 28 genes.

reaction | equation | compartment | EC | gene rule | PMID
1002_EXP_1: spermine synthase | S-adenosylmethioninamine + spermidine + 0.60277 prot_Q6C706 => H+_p+1 + 5'-S-methyl-5'-thioadenosine + spermine | cytoplasm | - | YALI0E04763g | -
1887_REV: L-glutamate 5-semialdehyde dehydratase (reversible) | H+_p+1 + H2O + 1-pyrroline-5-carboxylate + 0.833323 prot_standard => L-glutamic 5-semialdehyde | cytoplasm | - | - | -
1887: L-glutamate 5-semialdehyde dehydratase | L-glutamic 5-semialdehyde + 0.833323 prot_standard => H+_p+1 + H2O + 1-pyrroline-5-carboxylate | cytoplasm | - | - | -
191_EXP_1: allophanate hydrolase | 3 H+_p+1 + urea-1-carboxylic acid + H2O + 0.595087 prot_Q6CEM0 => 2 ammonium + 2 carbon dioxide | cytoplasm | - | YALI0B14619g | -
191_EXP_2: allophanate hydrolase | 3 H+_p+1 + urea-1-carboxylic acid + H2O + 1.59473 prot_Q6C6Q4 => 2 ammonium + 2 carbon dioxide | cytoplasm | - | YALI0E07271g | -
191_EXP_3: allophanate hydrolase | 3 H+_p+1 + urea-1-carboxylic acid + H2O + 5.94452 prot_Q6C3G2 => 2 ammonium + 2 carbon dioxide | cytoplasm | - | YALI0E35156g | -
208_REV: argininosuccinate synthase (reversible) | H+_p+1 + diphosphate + (N(omega)-L-arginino)succinic acid + AMP => ATP + L-aspartate + L-citrulline | cytoplasm | - | YALIUNK2 | -
208: argininosuccinate synthase | ATP + L-aspartate + L-citrulline => H+_p+1 + diphosphate + (N(omega)-L-arginino)succinic acid + AMP | cytoplasm | - | YALIUNK2 | -
473: glutamate-5-semialdehyde dehydrogenase | H+_p+1 + NADPH + L-gamma-glutamyl phosphate + 0.462721 prot_Q6C421 => phosphate + NADP(+) + L-glutamic 5-semialdehyde | cytoplasm | - | YALI0E30481g | -
R00245_EXP_1: L-Glutamate 5-semialdehyde:NAD+ oxidoreductase | NAD + H2O + L-glutamic 5-semialdehyde + 1.82345 prot_Q6C391 => H+_p+1 + NADH + L-glutamate | cytoplasm | - | YALI0F01672g | -
687: L-hydroxyproline reductase (NADP) | 2 H+_p+1 + NADPH + 1-pyrroline-3-hydroxy-5-carboxylic acid + 0.00216493 prot_Q6CEN0 => NADP(+) + L-proline | cytoplasm | - | YALI0B14399g | -
817: ornithine decarboxylase | H+_p+1 + ornithine + 0.852324 prot_F2Z6G2 => carbon dioxide + putrescine | cytoplasm | - | YALI0B11330g | -
957: pyrroline-5-carboxylate reductase | 2 H+_p+1 + NADPH + 1-pyrroline-5-carboxylate + 0.00216493 prot_Q6CEN0 => NADP(+) + L-proline | cytoplasm | - | YALI0B14399g | -
R00245_REV_EXP_1: L-Glutamate 5-semialdehyde:NAD+ oxidoreductase (reversible) | H+_p+1 + NADH + L-glutamate + 2.65884 prot_Q6C391 => NAD + H2O + L-glutamic 5-semialdehyde | cytoplasm | - | YALI0F01672g | -
R00245_EXP_2: L-Glutamate 5-semialdehyde:NAD+ oxidoreductase | NAD + H2O + L-glutamic 5-semialdehyde + 1.04982 prot_Q6C8M9 => H+_p+1 + NADH + L-glutamate | cytoplasm | - | YALI0D18381g | -
R00245_REV_EXP_2: L-Glutamate 5-semialdehyde:NAD+ oxidoreductase (reversible) | H+_p+1 + NADH + L-glutamate + 1.79121 prot_Q6C8M9 => NAD + H2O + L-glutamic 5-semialdehyde | cytoplasm | - | YALI0D18381g | -
R00245_EXP_3: L-Glutamate 5-semialdehyde:NAD+ oxidoreductase | NAD + H2O + L-glutamic 5-semialdehyde + 11.2887 prot_Q6CEN5 => H+_p+1 + NADH + L-glutamate | cytoplasm | - | YALI0B14289g | -
R00245_REV_EXP_3: L-Glutamate 5-semialdehyde:NAD+ oxidoreductase (reversible) | H+_p+1 + NADH + L-glutamate + 14.4557 prot_Q6CEN5 => NAD + H2O + L-glutamic 5-semialdehyde | cytoplasm | - | YALI0B14289g | -
468: glutamate 5-kinase | ATP + L-glutamate + 5.76256 prot_Q6CGH7 => ADP + L-gamma-glutamyl phosphate | cytoplasm | - | YALI0A19206g | -
207: argininosuccinate lyase | (N(omega)-L-arginino)succinic acid + 3.51281 prot_Q6C7P9 => fumarate + L-arginine | cytoplasm | - | YALI0D26367g | -
207_REV: argininosuccinate lyase (reversible) | fumarate + L-arginine + 3.07014 prot_Q6C7P9 => (N(omega)-L-arginino)succinic acid | cytoplasm | - | YALI0D26367g | -
206: arginase | L-arginine + H2O + 0.895448 prot_Q6C6P6 => urea + ornithine | cytoplasm | - | YALI0E07535g | -
1075_EXP_1: urea carboxylase | ATP + bicarbonate + urea + 0.0193656 prot_Q6CEM0 => H+_p+1 + ADP + urea-1-carboxylic acid + phosphate | cytoplasm | - | YALI0B14619g | -
1075_EXP_2: urea carboxylase | ATP + bicarbonate + urea + 0.052629 prot_Q6C6Q4 => H+_p+1 + ADP + urea-1-carboxylic acid + phosphate | cytoplasm | - | YALI0E07271g | -
1075_EXP_3: urea carboxylase | ATP + bicarbonate + urea + 0.203484 prot_Q6C3G2 => H+_p+1 + ADP + urea-1-carboxylic acid + phosphate | cytoplasm | - | YALI0E35156g | -
816: ornithine carbamoyltransferase | ornithine + carbamoyl phosphate + 0.00295515 prot_Q6C924 => H+_p+1 + L-citrulline + phosphate | cytoplasm | - | YALI0D14894g | -
819: ornithine transaminase | ornithine + 2-oxoglutarate + 4.18063 prot_Q6CD21 => L-glutamate + L-glutamic 5-semialdehyde | cytoplasm | - | YALI0C04433g | -
1002_EXP_2: spermine synthase | S-adenosylmethioninamine + spermidine + 0.402019 prot_Q6C3P7 => H+_p+1 + 5'-S-methyl-5'-thioadenosine + spermine | cytoplasm | - | YALI0E33143g | -
199: amidase | 4-guanidinobutanamide + H2O + 1.07326 prot_Q6C0M4 => 4-guanidinobutanoic acid + ammonium | cytoplasm | - | YALI0F23441g | -
201_EXP_1: Aminobutyraldehyde dehydrogenase | H2O [mitochondrion] + NAD [mitochondrion] + 4-aminobutanal [mitochondrion] + 1.49805 prot_Q6C9V7 [cytoplasm] => 2 H+_p+1 [mitochondrion] + NADH [mitochondrion] + gamma-aminobutyrate [mitochondrion] | several | - | YALI0D07942g | -
673_REV: L-4-hydroxyglutamate semialdehyde dehydrogenase (reversible) | 2 H+_p+1 [mitochondrion] + NADH [mitochondrion] + erythro-4-hydroxy-L-glutamic acid [mitochondrion] + 0.750915 prot_Q6CF74 [cytoplasm] => H2O [mitochondrion] + NAD [mitochondrion] + L-4-hydroxyglutamic semialdehyde [mitochondrion] | several | - | YALI0B09647g | -
673: L-4-hydroxyglutamate semialdehyde dehydrogenase | H2O [mitochondrion] + NAD [mitochondrion] + L-4-hydroxyglutamic semialdehyde [mitochondrion] + 1.20448 prot_Q6CF74 [cytoplasm] => 2 H+_p+1 [mitochondrion] + NADH [mitochondrion] + erythro-4-hydroxy-L-glutamic acid [mitochondrion] | several | - | YALI0B09647g | -
759: N-acetyl-g-glutamyl-phosphate reductase | NADPH [mitochondrion] + N-acetyl-L-gamma-glutamyl phosphate [mitochondrion] + H+_p+1 [mitochondrion] + 7.26785 prot_Q6CE87 [cytoplasm] => NADP(+) [mitochondrion] + 2-acetamido-5-oxopentanoate [mitochondrion] + phosphate [mitochondrion] | several | - | YALI0B17666g | -
118: acteylornithine transaminase | 2-acetamido-5-oxopentanoate [mitochondrion] + L-glutamate [mitochondrion] + 0.185462 prot_Q6C846 [cytoplasm] => 2-oxoglutarate [mitochondrion] + N(2)-acetyl-L-ornithine [mitochondrion] | several | - | YALI0D22847g | -
682_EXP_1: L-erythro-4-hydroxyglutamate:2-oxoglutarate aminotransferase | 2-oxoglutarate [mitochondrion] + erythro-4-hydroxy-L-glutamic acid [mitochondrion] + 0.0410524 prot_Q6CFZ7 [cytoplasm] => L-glutamate [mitochondrion] + 4-hydroxy-2-oxoglutarate [mitochondrion] | several | - | YALI0B02178g | -
761_EXP_1: N-acteylglutamate synthase | L-glutamate [mitochondrion] + acetyl-CoA [mitochondrion] + 49.5759 prot_Q6CEE1 [cytoplasm] => N-acetyl-L-glutamate [mitochondrion] + H+_p+1 [mitochondrion] + coenzyme A [mitochondrion] | several | - | YALI0B16390g | -
115: acetylglutamate kinase | N-acetyl-L-glutamate [mitochondrion] + ATP [mitochondrion] + 3.38427 prot_Q6CE87 [cytoplasm] => ADP [mitochondrion] + N-acetyl-L-gamma-glutamyl phosphate [mitochondrion] | several | - | YALI0B17666g | -
761_EXP_2: N-acteylglutamate synthase | L-glutamate [mitochondrion] + acetyl-CoA [mitochondrion] + 3.38896 prot_Q6C627 [cytoplasm] => N-acetyl-L-glutamate [mitochondrion] + H+_p+1 [mitochondrion] + coenzyme A [mitochondrion] | several | - | YALI0E13057g | -
818: ornithine transacetylase | N(2)-acetyl-L-ornithine [mitochondrion] + L-glutamate [mitochondrion] + 2.09867 prot_Q6C627 [cytoplasm] => N-acetyl-L-glutamate [mitochondrion] + ornithine [mitochondrion] | several | - | YALI0E13057g | -
682_EXP_2: L-erythro-4-hydroxyglutamate:2-oxoglutarate aminotransferase | 2-oxoglutarate [mitochondrion] + erythro-4-hydroxy-L-glutamic acid [mitochondrion] + 0.0407333 prot_Q6BZZ9 [cytoplasm] => L-glutamate [mitochondrion] + 4-hydroxy-2-oxoglutarate [mitochondrion] | several | - | YALI0F29337g | -
201_EXP_2: Aminobutyraldehyde dehydrogenase | H2O [mitochondrion] + NAD [mitochondrion] + 4-aminobutanal [mitochondrion] + 1.03007 prot_Q6C2W9 [cytoplasm] => 2 H+_p+1 [mitochondrion] + NADH [mitochondrion] + gamma-aminobutyrate [mitochondrion] | several | - | YALI0F04444g | -
672: L-1-pyrroline-3-hydroxy-5-carboxylate dehydrogenase | 2 H2O [mitochondrion] + NAD [mitochondrion] + 1-pyrroline-3-hydroxy-5-carboxylic acid [mitochondrion] + 1.55819 prot_Q6CF74 [cytoplasm] => H+_p+1 [mitochondrion] + NADH [mitochondrion] + erythro-4-hydroxy-L-glutamic acid [mitochondrion] | several | - | YALI0B09647g | -
681_EXP_1: L-erythro-4-hydroxyglutamate:2-oxoglutarate aminotransferase | 2-oxoglutarate + erythro-4-hydroxy-L-glutamic acid + 0.0410524 prot_Q6CFZ7 => L-glutamate + 4-hydroxy-2-oxoglutarate | cytoplasm | - | YALI0B02178g | -
681_EXP_2: L-erythro-4-hydroxyglutamate:2-oxoglutarate aminotransferase | 2-oxoglutarate + erythro-4-hydroxy-L-glutamic acid + 0.0407333 prot_Q6BZZ9 => L-glutamate + 4-hydroxy-2-oxoglutarate | cytoplasm | - | YALI0F29337g | -
683_EXP_1: L-erythro-4-hydroxyglutamate:2-oxoglutarate aminotransferase | 2-oxoglutarate [peroxisome] + erythro-4-hydroxy-L-glutamic acid [peroxisome] + 0.0410524 prot_Q6CFZ7 [cytoplasm] => L-glutamate [peroxisome] + 4-hydroxy-2-oxoglutarate [peroxisome] | several | - | YALI0B02178g | -
683_EXP_2: L-erythro-4-hydroxyglutamate:2-oxoglutarate aminotransferase | 2-oxoglutarate [peroxisome] + erythro-4-hydroxy-L-glutamic acid [peroxisome] + 0.0407333 prot_Q6BZZ9 [cytoplasm] => L-glutamate [peroxisome] + 4-hydroxy-2-oxoglutarate [peroxisome] | several | - | YALI0F29337g | -
940: proline oxidase (NAD) | FAD [mitochondrion] + L-proline [mitochondrion] + 0.452728 prot_Q6CF75 [cytoplasm] => 1-pyrroline-5-carboxylate [mitochondrion] + FADH2 [mitochondrion] | several | - | YALI0B09625g | -

Genes: YALI0E04763g, YALI0E33143g, YALI0B14619g, YALI0E07271g, YALI0E35156g, YALI0B17666g, YALI0D22847g, YALI0F23441g, YALI0D07942g, YALI0F04444g, YALI0E07535g, YALI0D26367g, YALIUNK2, YALI0A19206g, YALI0E30481g, YALI0B09647g, YALI0B02178g, YALI0F29337g, YALI0B14399g, YALI0B16390g, YALI0E13057g, YALI0D14894g, YALI0B11330g, YALI0C04433g, YALI0B09625g, YALI0F01672g, YALI0D18381g, YALI0B14289g